Oxaloacetate transporter in an organism or community that the file does not name
Subsystem of athaliana (AuReMe/aureme_docker), a genome-scale metabolic model of an organism or community that the file does not name. It holds 3 reactions.

1. TCM7
   Oxaloacetate_c [cytosol] <=> Oxaloacetate_m [mitochondrion]

2. TCP12
   Oxaloacetate_c [cytosol] <=> Oxaloacetate_p [plastid]

3. TCX17
   Oxaloacetate_c [cytosol] <=> Oxaloacetate_x [peroxisome]